AGORA2 Escherichia coli O104 H4 str 11 03943: Selenoamino acid metabolism
Organism: Escherichia coli O104 H4 str 11 03943
3 reactions and 5 genes.

reaction | equation | compartment | EC | gene rule | PMID
Se-Adenosylselenohomocysteine Hydrolase | H2O + Se-Adenosylselenohomocysteine -> Adenosine + Selenohomocysteine | cytosol | 3.3.1.1 | WP_001007142.1 | -
Selenate Adenylyltransferase | ATP + H+ + selenate -> Adenylylselenate + Diphosphate | cytosol | 2.7.7.4 | WP_000184775.1 | -
Selenophosphate Synthase | ATP + H2O + Selenide -> AMP + phosphate + Selenophosphate | cytosol | 2.7.9.3 | BAE63_RS22245 or (WP_001351355.1 or WP_000371928.1) | -